# De Novo Triacylglycerol Biosynthesis TG(14:0/22:4(7Z,10Z,13Z,16Z)/22:5(4Z,7Z,10Z,13Z,16Z)) (SMP0016727, PW017602)

Organism: Homo sapiens
Category: Metabolic

## Reactions
1. NADH + Dihydroxyacetone phosphate + Hydrogen Ion => NAD + Glycerol 3-phosphate; catalysed by Glycerol-3-phosphate dehydrogenase [NAD(+)], cytoplasmic (GPD1)
2. Tetradecanoyl-CoA + Glycerol 3-phosphate => Coenzyme A + LPA(14:0/0:0); catalysed by Glycerol-3-phosphate acyltransferase 1, mitochondrial (GPAM)
3. LPA(14:0/0:0) + Adrenoyl-CoA => Coenzyme A + PA(14:0/22:4(7Z,10Z,13Z,16Z)); catalysed by 1-acyl-sn-glycerol-3-phosphate acyltransferase alpha (AGPAT1)
4. Water + PA(14:0/22:4(7Z,10Z,13Z,16Z)) => DG(14:0/22:4(7Z,10Z,13Z,16Z)/0:0) + Phosphate; catalysed by Phosphatidate phosphatase LPIN1 (LPIN1)
5. Osbondoyl-CoA + DG(14:0/22:4(7Z,10Z,13Z,16Z)/0:0) => Coenzyme A + TG(14:0/22:4(7Z,10Z,13Z,16Z)/22:5(4Z,7Z,10Z,13Z,16Z)); catalysed by Diacylglycerol O-acyltransferase 1 (DGAT1)

## Linked pathways
Glycolysis via Dihydroxyacetone phosphate

## Proteins
Glycerol-3-phosphate acyltransferase 1, mitochondrial (GPAM, Q9HCL2); Glycerol-3-phosphate dehydrogenase [NAD(+)], cytoplasmic (GPD1, P21695); 1-acyl-sn-glycerol-3-phosphate acyltransferase alpha (AGPAT1, Q99943); Diacylglycerol O-acyltransferase 1 (DGAT1, O75907); Phosphatidate phosphatase LPIN1 (LPIN1, Q14693)

## Metabolites
Adrenoyl-CoA; Coenzyme A; DG(14:0/22:4(7Z,10Z,13Z,16Z)/0:0); Dihydroxyacetone phosphate; Glycerol 3-phosphate; Hydrogen Ion; LPA(14:0/0:0); NAD; NADH; Osbondoyl-CoA; PA(14:0/22:4(7Z,10Z,13Z,16Z)); Phosphate; TG(14:0/22:4(7Z,10Z,13Z,16Z)/22:5(4Z,7Z,10Z,13Z,16Z)); Tetradecanoyl-CoA; Water

## Description
A triglyceride (TG, triacylglycerol, TAG, or triacylglyceride) is an ester derived from glycerol and three fatty acids. Triglycerides are the main constituents of body fat in humans and other animals, as well as vegetable fat. They are also present in the blood to enable the bidirectional transference of adipose fat and blood glucose from the liver, and are a major component of human skin oils. (Wikipedia) De novo biosynthesis of triglycerides is also known as the phosphatidic acid pathway, and it is mainly associated with the liver and adipose tissue. All membrane-localized enzymes are coloured dark green in the image. First, dihydroxyacetone phosphate (or glycerone phosphate) from glycolysis is used by the cytosolic enzyme glycerol-3-phosphate dehydrogenase [NAD(+)] to synthesize sn-glycerol 3-phosphate. Second, the mitochondrial outer membrane enzyme glycerol-3-phosphate acyltransferase esterifies an acyl-group to the sn-1 position of sn-glycerol 3-phosphate to form 1-acyl-sn-glycerol 3-phosphate (lysophosphatidic acid or LPA). The next three steps are localized to the endoplasmic reticulum membrane. The enzyme 1-acyl-sn-glycerol-3-phosphate acyltransferase converts LPA into phosphatidic acid (1,2-diacyl-sn-glycerol 3-phosphate) by esterifying an acyl-group to the sn-2 position of the glycerol backbone. Next, magnesium-dependent phosphatidate phosphatase catalyzes the conversion of phosphatidic acid into diacylglycerol. Last, the enzyme diacylglycerol O-acyltransferase synthesizes triacylglycerol from diacylglycerol and a fatty acyl-CoA.

## References
PMID 18238778, PMID 21873652, PMID 16214399, PMID 8944226, PMID 24549054, PMID 7772607, PMID 14702039, PMID 17974005